AGORA2 Bacillus cereus Rock3 29: Biotin metabolism
Organism: Bacillus cereus Rock3 29
20 reactions and 15 genes.

1. 8-amino-7-oxononanoate synthase (AOXSr), EC 2.3.1.47
   L-alanine + H+ + Pimeloyl-CoA ⇌ 8-Amino-7-oxononanoate + CO2 + CoA  (cytosol)
   MetaNetX MNXR733

2. adenosylmethionine-8-amino-7-oxononanoate transaminase (AMAOTr), EC 2.6.1.62
   8-Amino-7-oxononanoate + S-Adenosyl-L-methionine ⇌ S-Adenosyl-4-methylthio-2-oxobutanoate + 7,8-Diaminononanoate  (cytosol)
   Genes: 526984.3.1944.peg or 526984.3.3648.peg or 526984.3.4420.peg
   MetaNetX MNXR700

3. dethiobiotin synthase (DBTS), EC 6.3.3.3
   ATP + CO2 + 7,8-Diaminononanoate → ADP + Dethiobiotin + 3 H+ + phosphate  (cytosol)
   Genes: 526984.3.4421.peg
   MetaNetX MNXR1455

4. Biotin synthase (BTS4), EC 2.8.1.6
   S-Adenosyl-L-methionine + Dethiobiotin + Sulfur → Biotin + 5-Deoxyadenosine + H+ + L-methionine  (cytosol)
   Genes: 526984.3.4425.peg
   MetaNetX MNXR81823

5. Biotin-amide amidohydrolase (BAAH)
   Biotin amide + H2O ⇌ Biotin + Ammonium  (cytosol)
   Genes: BCERE0020_RS01900 or WP_001067629.1 or BCERE0020_RS10330 or WP_000811520.1

6. Biotin-[Acetyl Coenzyme A-Carboxylase] Ligase (BACCL), EC 6.2.1.11, 6.3.4.10, 6.3.4.11, 6.3.4.15, 6.3.4.9
   ATP + Biotin + H+ → Biotinyl-5-AMP + Diphosphate  (cytosol)
   Genes: WP_000486760.1
   Rhea 31118; KEGG R01074; MetaNetX MNXR96208

7. biotin-[acetyl-CoA-carboxylase] ligase, irreversible (BACCLi), EC 6.2.1.11, 6.3.4.9, 6.3.4.10, 6.3.4.11, 6.3.4.15
   Biotinyl-5-AMP + Diphosphate → ATP + Biotin + H+  (cytosol)
   Genes: WP_000486760.1
   MetaNetX MNXR934

8. Holocarboxylase Synthestase (Biotin Protein Ligase) (BTNPL)
   Apocarboxylase (Lys residue) + Biotinyl-5-AMP → AMP + Holocarboxylase (biotin covalent bound to Lys residue of apoC) + H+  (cytosol)
   Genes: WP_000486760.1
   MetaNetX MNXR96332

9. biotin-carboxyl-carrier-protein:carbon-dioxide ligase (ADP-forming) (BTNCLi)
   Holocarboxylase (biotin covalent bound to Lys residue of apoC) + ATP + Bicarbonate → ADP + Carboxybiotin-carboxyl-carrier protein + H+ + phosphate  (cytosol)
   Genes: (BCERE0020_RS19570 and BCERE0020_RS07045 and BCERE0020_RS19575 and unknown gene) or WP_000196786.1

10. Biotinidase (Biotin) (BTND1), EC 3.5.1.12
   Biocytin + H2O → Biotin + L-lysine  (cytosol)
   Genes: BCERE0020_RS10330 or WP_000811520.1 or WP_001067629.1 or BCERE0020_RS01900
   MetaNetX MNXR96331

11. Malonyl-CoA methyltransferase BioC (MALCOAMT), EC 2.1.1.197
   S-Adenosyl-L-methionine + Malonyl-CoA → S-Adenosyl-L-homocysteine + Malonyl-CoA methyl ester  (cytosol)

12. Malonyl-CoA condensation catalyzed by FabH (MALCOACD)
   H+ + Malonyl-[acyl-carrier protein] + Malonyl-CoA methyl ester → 3-ketoglutaryl-ACP methyl ester + CO2 + CoA  (cytosol)

13. 3-ketoacyl-ACP-reductase (FabG) (3OAACPR1)
   3-ketoglutaryl-ACP methyl ester + H+ + NADPH → 3-hydroxyglutaryl-ACP methyl ester + NADP+  (cytosol)

14. 3-hydroxyacyl-ACP-dehydratase (FabZ) (3HACPR1)
   3-hydroxyglutaryl-ACP methyl ester → Enoylglutaryl-ACP methyl ester + H2O  (cytosol)

15. Enoyl-ACP-reductase (FabI) (EACPR1)
   Enoylglutaryl-ACP methyl ester + H+ + NADPH → Glutaryl-ACP methyl ester + NADP+  (cytosol)

16. Glutaryl-ACP condensation catalyzed by FabB or FabF (GACPCD)
   Glutaryl-ACP methyl ester + H+ + Malonyl-[acyl-carrier protein] → 3-ketopimeloyl-ACP methyl ester + acyl carrier protein + CO2  (cytosol)

17. 3-ketoacyl-ACP-reductase (FabG) (3OAACPR2)
   3-ketopimeloyl-ACP methyl ester + H+ + NADPH → 3-hydroxypimeloyl-ACP methyl ester + NADP+  (cytosol)

18. 3-hydroxyacyl-ACP-dehydratase (FabZ) (3HACPR2)
   3-hydroxypimeloyl-ACP methyl ester → Enoylpimeloyl-ACP methyl ester + H2O  (cytosol)

19. Enoyl-ACP-reductase (FabI) (EACPR2)
   Enoylpimeloyl-ACP methyl ester + H+ + NADPH → NADP+ + Pimeloyl-ACP methyl ester  (cytosol)

20. Cleavage of ester from pimeloyl-ACP methyl ester (BioH) (PMACPME), EC 3.1.1.85
   H2O + Pimeloyl-ACP methyl ester → H+ + methanol + Pimeloyl-ACP  (cytosol)
   Genes: 526984.3.4423_4.peg